Cardiolipin Biosynthesis CL(15:0/18:2(9Z,11Z)/i-20:0/i-22:0) (SMP0222008)

Organism: Homo sapiens
Category: Metabolite Pathway / Metabolic

Summary:
Cardiolipin (CL) is an important component of the inner mitochondrial membrane where it constitutes about 20% of the total lipid composition. It is essential for the optimal function of numerous enzymes that are involved in mitochondrial energy metabolism (Wikipedia). Cardiolipin biosynthesis occurs mainly in the mitochondria, but there also exists an alternative synthesis route for CDP-diacylglycerol that takes place in the endoplasmic reticulum. This second route may supplement this pathway. All membrane-localized enzymes are coloured dark green in the image. First, dihydroxyacetone phosphate (or glycerone phosphate) from glycolysis is used by the cytosolic enzyme glycerol-3-phosphate dehydrogenase [NAD(+)] to synthesize sn-glycerol 3-phosphate. Second, the mitochondrial outer membrane enzyme glycerol-3-phosphate acyltransferase esterifies an acyl-group to the sn-1 position of sn-glycerol 3-phosphate to form 1-acyl-sn-glycerol 3-phosphate (lysophosphatidic acid or LPA). Third, the enzyme 1-acyl-sn-glycerol-3-phosphate acyltransferase converts LPA into phosphatidic acid (PA or 1,2-diacyl-sn-glycerol 3-phosphate) by esterifying an acyl-group to the sn-2 position of the glycerol backbone. PA is then transferred to the inner mitochondrial membrane to continue cardiolipin synthesis. Fourth, magnesium-dependent phosphatidate cytidylyltransferase catalyzes the conversion of PA into CDP-diacylglycerol. Fifth, CDP-diacylglycerol--glycerol-3-phosphate 3-phosphatidyltransferase synthesizes phosphatidylglycerophosphate (PGP). Sixth, phosphatidylglycerophosphatase and protein-tyrosine phosphatase dephosphorylates PGP to form phosphatidylglycerol (PG). Last, cardiolipin synthase catalyzes the synthesis of cardiolipin by transferring a phosphatidyl group from a second CDP-diacylglycerol to PG. It requires a divalent metal cation cofactor.

Proteins:
Glycerol-3-phosphate dehydrogenase [NAD(+)], cytoplasmic (GPD1, P21695); 1-Acyl-sn-glycerol-3-phosphate acyltransferase epsilon (AGPAT5, Q9NUQ2); Phosphatidate cytidylyltransferase 2 (CDS2, O95674); CDP-diacylglycerol--glycerol-3-phosphate 3-phosphatidyltransferase, mitochondrial (PGS1, Q32NB8); Phosphatidylglycerophosphatase and protein-tyrosine phosphatase 1 (PTPMT1, Q8WUK0); Cardiolipin synthase (CRLS1, Q9UJA2); Glycerol-3-phosphate acyltransferase

Genes in the diagram:
GPAM

Metabolites:
CDP-DG(15:0/15:0); Coenzyme A; Cytidine monophosphate; Cytidine triphosphate; Dihydroxyacetone phosphate; Glycerol 3-phosphate; Hydrogen Ion; LysoPA(15:0/0:0); NAD; NADH; Oleoyl-CoA; PA(15:0/15:0); PG(16:0/16:0); PGP(15:0/15:0); Phosphate; Pyrophosphate; Tetradecanoyl-CoA ; Water

Reactions among these elements:
1. Dihydroxyacetone phosphate + NADH => Glycerol 3-phosphate + NAD; catalysed by Glycerol-3-phosphate dehydrogenase [NAD(+)], cytoplasmic (GPD1)
2. CDP-DG(15:0/15:0) + Glycerol 3-phosphate => PGP(15:0/15:0) + Cytidine monophosphate; catalysed by CDP-diacylglycerol--glycerol-3-phosphate 3-phosphatidyltransferase, mitochondrial

References:
PMID 16678169, PMID 21173190, PMID 22409430, PMID 16460752, PMID 24549054, PMID 7772607, PMID 14702039, PMID 17974005